AGORA2 Salmonella enterica subsp enterica serovar Newport str CVM 37978: Geraniol degradation
Organism: Salmonella enterica subsp enterica serovar Newport str CVM 37978
4 reactions and 9 genes.

- Geranyl diphosphate + H2O ⇌ (3R)-Linalool + Diphosphate in the cytosol. geranyl-diphosphate diphosphate-lyase [(3R)-linalool-forming], encoded by WP_000424187.1 or SEEN978_RS27845.
- H2O + NAD+ + trans-Citral ⇌ Geranic acid + 2 H+ + NADH in the cytosol. geranial:NAD+ oxidoreductase, encoded by SEEN978_RS45570 or WP_001289141.1 or WP_000799940.1.
- 3-Hydroxy-5-methylhex-4-enoyl-CoA + NAD+ ⇌ 5-Methyl-3-oxo-4-hexenoyl-CoA + H+ + NADH in the cytosol. 3-hydroxy-5-methylhex-4-enoyl-CoA:NAD+ oxidoreductase, encoded by SEEN978_RS43425 or SEEN978_RS45980.
- 3-Hydroxy-3-(4-methylpent-3-en-1-yl)glutaryl-CoA ⇌ 7-Methyl-3-oxo-6-octenoyl-CoA + Acetate in the cytosol. 3-hydroxy-3-(4-methylpent-3-en-1-yl)glutaryl-CoA acetate-lyase, encoded by WP_001029665.1 or SEEN978_RS42705.

Genes: WP_000424187.1, SEEN978_RS27845, SEEN978_RS45570, WP_001289141.1, WP_000799940.1, SEEN978_RS43425, SEEN978_RS45980, WP_001029665.1, SEEN978_RS42705